698955.3 (emmamglass/Gardnerella_Pangenome): Fatty acid biosynthesis
Organism: Gardnerella vaginalis 55152
36 reactions and 7 genes.
The model file names no subsystems; reactions are grouped by the subsystem or pathway that their identifiers have in BiGG, VMH, KEGG or MetaCyc, so a group may be only a fragment of its pathway.
The model names genes by KEGG entries, such as gvg:HMPREF0421_21228. These are probably homologs, not this organism's own genes.

1. 3-Oxo-Dodecanoyl-[Acyl-Carrier Protein] Reductase, EC 1.1.1.100, 2.3.1.85, 2.3.1.86
   D-3-Hydroxydodecanoyl-[acp] + NADP ⇌ 3-oxododecanoyl-acp + NADPH  (cytosol)
   Genes: gvg:HMPREF0421_21228 or dwd:DSCW_59060 or gvh:HMPREF9231_0565

2. 3-oxo-dodecanoyl-[acyl-carrier protein] synthase, EC 2.3.1.179, 2.3.1.180, 2.3.1.41
   Decanoyl-ACP + Malonyl-acyl-carrierprotein- ⇌ CO2 + 3-oxododecanoyl-acp + ACP  (cytosol)
   Genes: gvg:HMPREF0421_21228

3. 3-oxoacyl-[acyl-carrier-protein] synthase, EC 2.3.1.179, 2.3.1.180, 2.3.1.41
   Myristoyl-ACP + Malonyl-acyl-carrierprotein- ⇌ 3-oxohexadecanoyl-acp + ACP + CO2  (cytosol)
   Genes: gvg:HMPREF0421_21228

4. (3R)-3-Hydroxypalmitoyl-[acyl-carrier-protein]:NADP+ oxidoreductase, EC 1.1.1.100, 2.3.1.85, 2.3.1.86
   R-3-hydroxypalmitoyl-acyl-carrierprotein- + NADP + 2 H+ ⇌ NADPH + 3-oxohexadecanoyl-acp  (cytosol)
   Genes: gvg:HMPREF0421_21228 or dwd:DSCW_59060 or gvh:HMPREF9231_0565

5. Acetoacetyl-[Acyl-Carrier Protein] Synthase, EC 2.3.1.179, 2.3.1.180, 2.3.1.41
   Acetyl-ACP + Malonyl-acyl-carrierprotein- ⇌ Acetoacetyl-ACP + CO2 + ACP  (cytosol)
   Genes: gvg:HMPREF0421_21228

6. (3R)-3-Hydroxybutanoyl-[acyl-carrier protein]:NADP+ oxidoreductase, EC 1.1.1.100, 2.3.1.85, 2.3.1.86
   (R)-3-Hydroxybutanoyl-[acyl-carrier protein] + NADP ⇌ NADPH + Acetoacetyl-ACP  (cytosol)
   Genes: gvg:HMPREF0421_21228 or dwd:DSCW_59060 or gvh:HMPREF9231_0565

7. 3-Oxoacyl-[Acyl-Carrier-Protein] Synthase Homolog, EC 2.3.1.-, 2.3.1.179, 2.3.1.41
   hexadecanoyl-acp + H+ + Malonyl-acyl-carrierprotein- ⇌ 3-Oxostearoyl-[acp] + CO2 + ACP  (cytosol)
   Genes: gvg:HMPREF0421_21228

8. Beta-Ketoacyl-Acp Synthetase, EC 2.3.1.179, 2.3.1.180, 2.3.1.41
   Dodecanoyl-ACP + Malonyl-acyl-carrierprotein- ⇌ CO2 + 3-oxotetradecanoyl-acp + ACP  (cytosol)
   Genes: gvg:HMPREF0421_21228

9. 3-Oxo-Meristoyl-[Acyl-Carrier Protein] Reductase, EC 1.1.1.100, 2.3.1.85, 2.3.1.86
   HMA + NADP ⇌ 3-oxotetradecanoyl-acp + NADPH  (cytosol)
   Genes: gvg:HMPREF0421_21228 or dwd:DSCW_59060 or gvh:HMPREF9231_0565

10. FabD, EC 2.3.1.39, 2.3.1.85, 2.3.1.86
   Malonyl-CoA + H+ + ACP ⇌ CoA + Malonyl-acyl-carrierprotein-  (cytosol)
   Genes: gvg:HMPREF0421_21228

11. 3-oxo-decanoyl-[acyl-carrier protein] synthase, EC 2.3.1.179, 2.3.1.180, 2.3.1.41
   Octanoyl-ACP + Malonyl-acyl-carrierprotein- ⇌ 3-oxodecanoyl-acp + CO2 + ACP  (cytosol)
   Genes: gvg:HMPREF0421_21228

12. (3R)-3-Hydroxydecanoyl-[acyl-carrier-protein]:NADP+ oxidoreductase, EC 1.1.1.100, 2.3.1.85, 2.3.1.86
   (R)-3-Hydroxydecanoyl-[acyl-carrier protein] + NADP ⇌ NADPH + H+ + 3-oxodecanoyl-acp  (cytosol)
   Genes: gvg:HMPREF0421_21228 or dwd:DSCW_59060 or gvh:HMPREF9231_0565

13. 3-oxoacyl-[acyl-carrier-protein] synthase III, beta-ketoacyl-ACP synthase III / 3-ketoacyl-acyl carrier protein synthase III (KAS III), EC 2.3.1.179, 2.3.1.180, 2.3.1.38
   Acetyl-CoA + ACP ⇌ CoA + Acetyl-ACP  (cytosol)
   Genes: gvg:HMPREF0421_21228

14. 3-oxo-hexanoyl-[acyl-carrier protein] synthase, EC 2.3.1.179, 2.3.1.180, 2.3.1.41
   Butyryl-ACP + Malonyl-acyl-carrierprotein- ⇌ 3-Oxohexanoyl-[acp] + CO2 + ACP  (cytosol)
   Genes: gvg:HMPREF0421_21228

15. 3-Hydroxyhexanoyl-[Acyl-Carrier Protein] Reductase, EC 1.1.1.100, 2.3.1.85, 2.3.1.86
   NADP + D-3-Hydroxyhexanoyl-[acp] ⇌ NADPH + 3-Oxohexanoyl-[acp]  (cytosol)
   Genes: gvg:HMPREF0421_21228 or dwd:DSCW_59060 or gvh:HMPREF9231_0565

16. 3-oxo-octanoyl-[acyl-carrier protein] synthase, EC 2.3.1.179, 2.3.1.180, 2.3.1.41
   H+ + Hexanoyl-ACP + Malonyl-acyl-carrierprotein- ⇌ CO2 + 3-oxooctanoyl-acp + ACP  (cytosol)
   Genes: gvg:HMPREF0421_21228

17. (3R)-3-Hydroxyoctanoyl-[acyl-carrier-protein]:NADP+ oxidoreductase, EC 1.1.1.100, 2.3.1.85, 2.3.1.86
   (R)-3-Hydroxyoctanoyl-[acyl-carrier protein] + NADP ⇌ 3-oxooctanoyl-acp + NADPH + H+  (cytosol)
   Genes: gvg:HMPREF0421_21228 or dwd:DSCW_59060 or gvh:HMPREF9231_0565

18. 3-oxoacyl-[acyl-carrier-protein] reductase, EC 1.1.1.100
   NADPH + H+ + 3-Oxostearoyl-[acp] ⇌ NADP + 3-Hydroxystearoyl-[acp]  (cytosol)
   Genes: gvg:HMPREF0421_21228 or dwd:DSCW_59060 or gvh:HMPREF9231_0565

19. 3-Hydroxyacyl-Thioester Dehydratase, EC 4.2.1.-
   3-Hydroxystearoyl-[acp] ⇌ (2E)-Octadecenoyl-[acp] + H2O  (cytosol)
   Genes: gvg:HMPREF0421_21228

20. Trans-Octadec-2-Enoyl-[Acyl-Carrier-Protein] Reductase, EC 1.3.1.-, 1.3.1.9
   Stearoyl-[acyl-carrier protein] + NAD ⇌ NADH + H+ + (2E)-Octadecenoyl-[acp]  (cytosol)
   Genes: gvg:HMPREF0421_21228

21. Trans Dodec-2-Enoyl-[Acp] Reductase, EC 1.3.1.9, 2.3.1.86
   Dodecanoyl-ACP + NAD ⇌ (2E)-Dodecenoyl-[acp] + NADH + 2 H+  (cytosol)
   Genes: gvg:HMPREF0421_21228

22. Fatty-Acid Synthase, EC 2.3.1.85, 2.3.1.86, 4.2.1.58
   D-3-Hydroxydodecanoyl-[acp] ⇌ H2O + (2E)-Dodecenoyl-[acp]  (cytosol)
   Genes: gvg:HMPREF0421_21228

23. 2enoyl-acp reductase (c10:0), EC 1.3.1.9, 2.3.1.86
   Decanoyl-ACP + NAD ⇌ (2E)-Decenoyl-[acp] + NADH + 2 H+  (cytosol)
   Genes: gvg:HMPREF0421_21228

24. Fatty-Acid Synthase, EC 2.3.1.85, 2.3.1.86, 4.2.1.58
   (R)-3-Hydroxydecanoyl-[acyl-carrier protein] ⇌ H2O + H+ + (2E)-Decenoyl-[acp]  (cytosol)
   Genes: gvg:HMPREF0421_21228

25. Fatty-Acid Synthase, EC 2.3.1.85, 2.3.1.86, 4.2.1.58
   (R)-3-Hydroxyoctanoyl-[acyl-carrier protein] ⇌ (2E)-Octenoyl-[acp] + H2O  (cytosol)
   Genes: gvg:HMPREF0421_21228

26. Trans Oct-2-Enoyl-[Acp] Reductase, EC 1.3.1.9, 2.3.1.86
   Octanoyl-ACP + NAD ⇌ NADH + H+ + (2E)-Octenoyl-[acp]  (cytosol)
   Genes: gvg:HMPREF0421_21228

27. Fatty-Acid Synthase, EC 2.3.1.85, 2.3.1.86, 4.2.1.59
   HMA ⇌ (2E)-Tetradecenoyl-[acp] + H2O  (cytosol)
   Genes: gvg:HMPREF0421_21228

28. C-acyltransferase(decarboxylating, oxoacyl- and enoyl-reducing), EC 1.3.1.9, 2.3.1.86
   NAD + Myristoyl-ACP ⇌ NADH + 2 H+ + (2E)-Tetradecenoyl-[acp]  (cytosol)
   Genes: gvg:HMPREF0421_21228

29. 2enoyl-acp reductase (c16:0), EC 1.3.1.9, 2.3.1.86
   NAD + hexadecanoyl-acp ⇌ (2E)-Hexadecenoyl-[acp] + NADH + H+  (cytosol)
   Genes: gvg:HMPREF0421_21228

30. Fatty-Acid Synthase, EC 2.3.1.85, 2.3.1.86, 4.2.1.61
   2 H+ + R-3-hydroxypalmitoyl-acyl-carrierprotein- ⇌ H2O + (2E)-Hexadecenoyl-[acp]  (cytosol)
   Genes: gvg:HMPREF0421_21228

31. Trans Hex-2-Enoyl-[Acp]-Reductase, EC 1.3.1.9, 2.3.1.86
   Hexanoyl-ACP + NAD ⇌ (2E)-Hexenoyl-[acp] + NADH + H+  (cytosol)
   Genes: gvg:HMPREF0421_21228

32. Fatty-Acid Synthase, EC 2.3.1.85, 2.3.1.86, 4.2.1.58
   D-3-Hydroxyhexanoyl-[acp] ⇌ H2O + (2E)-Hexenoyl-[acp]  (cytosol)
   Genes: gvg:HMPREF0421_21228

33. 2enoyl-acp reductase (c4:0), EC 1.3.1.9, 2.3.1.86
   Butyryl-ACP + NAD ⇌ But-2-enoyl-[acyl-carrier protein] + NADH + 2 H+  (cytosol)
   Genes: gvg:HMPREF0421_21228

34. Crotonoyl-[Acyl-Carrier-Protein] Hydratase, EC 4.2.1.58
   (R)-3-Hydroxybutanoyl-[acyl-carrier protein] ⇌ H2O + But-2-enoyl-[acyl-carrier protein]  (cytosol)
   Genes: gvg:HMPREF0421_21228

35. Acyl-Coenzyme A Ligase, EC 6.2.1.3
   Palmitate + ATP + CoA → Palmitoyl-CoA + PPi + AMP + H+  (cytosol)
   Genes: gvh:HMPREF9231_0766 or gvh:HMPREF9231_0834 or gvh:HMPREF9231_0620

36. ACCOACr, EC 6.4.1.2
   ATP + Acetyl-CoA + H2CO3 → ADP + Phosphate + H+ + Malonyl-CoA  (cytosol)
   Genes: gvg:HMPREF0421_21230

Genes: gvg:HMPREF0421_21228, dwd:DSCW_59060, gvh:HMPREF9231_0565, gvh:HMPREF9231_0766, gvh:HMPREF9231_0834, gvh:HMPREF9231_0620, gvg:HMPREF0421_21230